One subsystem of AGORA2 Bifidobacterium breve MCC 1128, a genome-scale metabolic model of Bifidobacterium breve MCC 1128, version 2.01: 7 reactions and 1 gene.

1. Ferrochelatase, Cytosol
   Fe2+ + Protoporphyrin => 2 H+ + Protoheme  (cytosol)
   MetaNetX MNXR70157

2. glutamate-1-semialdehyde aminotransferase, EC 5.4.3.8
   L-Glutamate 1-semialdehyde <=> 5-Amino-4-oxopentanoate  (cytosol)
   MetaNetX MNXR2422

3. Porphobilinogen Synthase, EC 4.2.1.24
   2 5-Amino-4-oxopentanoate => 2 H2O + H+ + Porphobilinogen  (cytosol)
   Rhea 24067; KEGG R00036; MetaNetX MNXR103095

4. Hydroxymethylbilane Synthase, EC 2.5.1.61, 4.3.1.8
   H2O + 4 Porphobilinogen => Hydroxymethylbilane + 4 Ammonium  (cytosol)
   Rhea 13188; KEGG R00084; MetaNetX MNXR100658

5. Uroporphyrinogen-Iii Synthase, EC 4.2.1.75
   Hydroxymethylbilane => H2O + Uroporphyrinogen III  (cytosol)
   KEGG R03165; MetaNetX MNXR105139

6. Uroporphyrinogen Decarboxylase (Uroporphyrinogen Iii), EC 4.1.1.37
   4 H+ + Uroporphyrinogen III => 4 CO2 + Coproporphyrinogen III  (cytosol)
   KEGG R03197; MetaNetX MNXR105140

7. Coproporphyrinogen Oxidase (O2 Required), EC 1.3.3.3
   Coproporphyrinogen III + 2 H+ + O2 => 2 CO2 + 2 H2O + Protoporphyrinogen IX  (cytosol)
   Genes: BBM1128_RS02220
   Rhea 18260; KEGG R03220; MetaNetX MNXR96880

Subsystem: Heme synthesis